One subsystem of Generated by homology with MetaCyc database (JunGeng/Microbiota-D3), a genome-scale metabolic model of Streptococcus vestibularis ATCC 49124: 3 reactions and 2 genes.

- ATP + dTMP -> ADP + dTDP in the system. thymidylate kinase;dTMP kinase (EC 2.7.4.12, 2.7.4.13, 2.7.4.9), encoded by tmk.
- ATP + dTDP -> ADP + dTTP in the system. dTDP kinase (EC 2.7.4.6), encoded by WP_003097258.1.
- ATP + dCDP -> ADP + dCTP in the system. dCDP kinase (EC 2.7.4.6), encoded by WP_003097258.1.

Genes: tmk, WP_003097258.1

Subsystem: pyrimidine deoxyribonucleotides de novo biosynthesis IV